One subsystem of GCA_010120595.1 (dienerlab/2026_strain_course), a genome-scale metabolic model of an organism or community that the file does not name: 6 reactions and 2 genes.

1. glutamine racemase, EC 5.1.1.10, 5.1.1.1
   L-Glutamine <=> D-Glutamine  (cytosol)
   Genes: CP038020_1_66

2. serine racemase, EC 5.1.1.10, 5.1.1.1
   L-Serine <=> D-Serine  (cytosol)
   Genes: CP038020_1_66

3. ornithine racemase, EC 5.1.1.10, 5.1.1.1
   Ornithine <=> D-Ornithine  (cytosol)
   Genes: CP038020_1_66

4. 2-Amino-3-mercaptopropionic acid racemase, EC 5.1.1.10, 5.1.1.1
   L-Cysteine <=> D-Cysteine  (cytosol)
   Genes: CP038020_1_66

5. Carbamoyl-phosphate:L-ornithine carbamoyltransferase, EC 2.1.3.3
   Carbamoylphosphate + Ornithine => Phosphate + H+ + Citrulline  (cytosol)
   Genes: CP038020_1_1125

6. amino-acid racemase, EC 5.1.1.10, 5.1.1.1
   L-Amino acid <=> D-Amino acid  (cytosol)
   Genes: CP038020_1_66

Subsystem: L-ornithine degradation II (Stickland reaction)